# Metabolic pathways - Pseudonaja textilis (eastern brown snake) (part 3 of 13)
KEGG pathway ptex01100
Organism: Pseudonaja textilis (eastern brown snake) (Eukaryotes > Animals > Reptiles > Squamata)
Projected from a reference pathway through KEGG orthologs, so not all of it need apply to this organism.

[beta-Oxidation, peroxisome, VLCFA (module M00861, complete in this genome)]
7) (3R,6Z,9Z,12Z,15Z,18Z)-3-Hydroxytetracosapentaenoyl-CoA => (6Z,9Z,12Z,15Z,18Z)-3-Oxotetracosapentaenoyl-CoA. (3R,6Z,9Z,12Z,15Z,18Z)-3-Hydroxytetracosapentaenoyl-CoA + NAD+ <=> (6Z,9Z,12Z,15Z,18Z)-3-Oxotetracosapentaenoyl-CoA + NADH + H+ (R07952, EC 1.1.1.-). Catalysed by (3R)-3-hydroxyacyl-CoA dehydrogenase / 3a,7a,12a-trihydroxy-5b-cholest-24-enoyl-CoA hydratase / enoyl-CoA hydratase 2: HSD17B4.
8) (6Z,9Z,12Z,15Z,18Z)-3-Oxotetracosapentaenoyl-CoA => (4Z,7Z,10Z,13Z,16Z)-Docosapentaenoyl-CoA. (4Z,7Z,10Z,13Z,16Z)-Docosapentaenoyl-CoA + Acetyl-CoA <=> CoA + (6Z,9Z,12Z,15Z,18Z)-3-Oxotetracosapentaenoyl-CoA (R07953, EC 2.3.1.16, 2.3.1.176). Catalysed by acetyl-CoA acyltransferase 1: ACAA1; sterol carrier protein 2: SCP2.

[beta-Oxidation, peroxisome, tri/dihydroxycholestanoyl-CoA => choloyl/chenodeoxycholoyl-CoA (module M00862, complete in this genome)]
1) (25S)-3alpha,7alpha,12alpha-Trihydroxy-5beta-cholestan-26-oyl-CoA <=> (24E)-3alpha,7alpha,12alpha-Trihydroxy-5beta-cholest-24-enoyl-CoA. (25S)-3alpha,7alpha,12alpha-Trihydroxy-5beta-cholestan-26-oyl-CoA + Acceptor <=> (24E)-3alpha,7alpha,12alpha-Trihydroxy-5beta-cholest-24-enoyl-CoA + Reduced acceptor (R08735, EC 1.17.99.3). Catalysed by 3alpha,7alpha,12alpha-trihydroxy-5beta-cholestanoyl-CoA 24-hydroxylase: ACOX2 (113450449).
2) (24E)-3alpha,7alpha,12alpha-Trihydroxy-5beta-cholest-24-enoyl-CoA <=> (24R,25R)-3alpha,7alpha,12alpha,24-Tetrahydroxy-5beta-cholestanoyl-CoA. (24R,25R)-3alpha,7alpha,12alpha,24-Tetrahydroxy-5beta-cholestanoyl-CoA <=> (24E)-3alpha,7alpha,12alpha-Trihydroxy-5beta-cholest-24-enoyl-CoA + H2O (R04813, EC 4.2.1.107). Catalysed by (3R)-3-hydroxyacyl-CoA dehydrogenase / 3a,7a,12a-trihydroxy-5b-cholest-24-enoyl-CoA hydratase / enoyl-CoA hydratase 2: HSD17B4.
3) (24R,25R)-3alpha,7alpha,12alpha,24-Tetrahydroxy-5beta-cholestanoyl-CoA <=> 3alpha,7alpha,12alpha-Trihydroxy-5beta-24-oxocholestanoyl-CoA. (24R,25R)-3alpha,7alpha,12alpha,24-Tetrahydroxy-5beta-cholestanoyl-CoA + NAD+ <=> 3alpha,7alpha,12alpha-Trihydroxy-5beta-24-oxocholestanoyl-CoA + NADH + H+ (R04812, EC 1.1.1.-). Catalysed by (3R)-3-hydroxyacyl-CoA dehydrogenase / 3a,7a,12a-trihydroxy-5b-cholest-24-enoyl-CoA hydratase / enoyl-CoA hydratase 2: HSD17B4.
4) 3alpha,7alpha,12alpha-Trihydroxy-5beta-24-oxocholestanoyl-CoA <=> Choloyl-CoA. Propanoyl-CoA + Choloyl-CoA <=> CoA + 3alpha,7alpha,12alpha-Trihydroxy-5beta-24-oxocholestanoyl-CoA (R03719, EC 2.3.1.176). Catalysed by sterol carrier protein 2: SCP2.
5) New starting compound: (25S)-3alpha,7alpha-Dihydroxy-5beta-cholestanoyl-CoA <=> (24E)-3alpha,7alpha-Dihydroxy-5beta-cholest-24-enoyl-CoA. (25S)-3alpha,7alpha-Dihydroxy-5beta-cholestanoyl-CoA + Acceptor <=> (24E)-3alpha,7alpha-Dihydroxy-5beta-cholest-24-enoyl-CoA + Reduced acceptor (R08740, EC 1.17.99.3). Catalysed by 3alpha,7alpha,12alpha-trihydroxy-5beta-cholestanoyl-CoA 24-hydroxylase: ACOX2.
6) (24E)-3alpha,7alpha-Dihydroxy-5beta-cholest-24-enoyl-CoA <=> (24R,25R)-3alpha,7alpha,24-Trihydroxy-5beta-cholestanoyl-CoA. (24E)-3alpha,7alpha-Dihydroxy-5beta-cholest-24-enoyl-CoA + H2O <=> (24R,25R)-3alpha,7alpha,24-Trihydroxy-5beta-cholestanoyl-CoA (R04809, EC 4.2.1.107). Catalysed by (3R)-3-hydroxyacyl-CoA dehydrogenase / 3a,7a,12a-trihydroxy-5b-cholest-24-enoyl-CoA hydratase / enoyl-CoA hydratase 2: HSD17B4.
7) (24R,25R)-3alpha,7alpha,24-Trihydroxy-5beta-cholestanoyl-CoA <=> 3alpha,7alpha-Dihydroxy-5beta-24-oxocholestanoyl-CoA. (24R,25R)-3alpha,7alpha,24-Trihydroxy-5beta-cholestanoyl-CoA + NAD+ <=> 3alpha,7alpha-Dihydroxy-5beta-24-oxocholestanoyl-CoA + NADH + H+ (R04810, EC 1.1.1.-). Catalysed by (3R)-3-hydroxyacyl-CoA dehydrogenase / 3a,7a,12a-trihydroxy-5b-cholest-24-enoyl-CoA hydratase / enoyl-CoA hydratase 2: HSD17B4.
8) 3alpha,7alpha-Dihydroxy-5beta-24-oxocholestanoyl-CoA <=> Chenodeoxycholoyl-CoA. Propanoyl-CoA + Chenodeoxycholoyl-CoA <=> CoA + 3alpha,7alpha-Dihydroxy-5beta-24-oxocholestanoyl-CoA (R04811, EC 2.3.1.176). Catalysed by sterol carrier protein 2: SCP2.

[NAD biosynthesis, tryptophan => quinolinate => NAD (module M00912, complete in this genome)]
1) L-Tryptophan <=> L-Formylkynurenine. L-Tryptophan + Oxygen <=> L-Formylkynurenine (R00678, EC 1.13.11.11, 1.13.11.52). Catalysed by tryptophan 2,3-dioxygenase: TDO2 (113435874); indoleamine 2,3-dioxygenase: IDO2 (113445787).
2) L-Formylkynurenine <=> L-Kynurenine. L-Formylkynurenine + H2O <=> Formate + L-Kynurenine (R01959, EC 3.5.1.9). Catalysed by arylformamidase: AFMID (113437053).
3) L-Kynurenine <=> 3-Hydroxy-L-kynurenine. L-Kynurenine + Oxygen + NADPH + H+ <=> 3-Hydroxy-L-kynurenine + NADP+ + H2O (R01960, EC 1.14.13.9). Catalysed by kynurenine 3-monooxygenase: KMO (113440944).
4) 3-Hydroxy-L-kynurenine <=> 3-Hydroxyanthranilate. 3-Hydroxy-L-kynurenine + H2O <=> 3-Hydroxyanthranilate + L-Alanine (R02668, EC 3.7.1.3). Catalysed by kynureninase: KYNU (113447554).
5) 3-Hydroxyanthranilate <=> 2-Amino-3-carboxymuconate semialdehyde. 3-Hydroxyanthranilate + Oxygen <=> 2-Amino-3-carboxymuconate semialdehyde (R02665, EC 1.13.11.6). Catalysed by 3-hydroxyanthranilate 3,4-dioxygenase: HAAO (113433047).
6) 2-Amino-3-carboxymuconate semialdehyde <=> Quinolinate. Quinolinate + H2O <=> 2-Amino-3-carboxymuconate semialdehyde (R04293). Non-enzymatic.
7) Quinolinate <=> Nicotinate D-ribonucleotide. Nicotinate D-ribonucleotide + Diphosphate + CO2 <=> Quinolinate + 5-Phospho-alpha-D-ribose 1-diphosphate (R03348, EC 2.4.2.19). Catalysed by nicotinate-nucleotide pyrophosphorylase (carboxylating): QPRT (113443631).
8) Nicotinate D-ribonucleotide <=> Deamino-NAD+. ATP + Nicotinate D-ribonucleotide <=> Diphosphate + Deamino-NAD+ (R03005, EC 2.7.7.1, 2.7.7.18). Catalysed by nicotinamide mononucleotide adenylyltransferase: NMNAT3 (113436840), NMNAT2 (113438014), NMNAT1 (113446257).
9) Deamino-NAD+ <=> NAD+. ATP + Deamino-NAD+ + L-Glutamine + H2O <=> AMP + Diphosphate + NAD+ + L-Glutamate (R00257, EC 6.3.5.1). Catalysed by NAD+ synthase (glutamine-hydrolysing): NADSYN1 (113440264).

[Ubiquinone biosynthesis, eukaryotes, 4-hydroxybenzoate + polyprenyl-PP => ubiquinone (module M00128, complete in this genome)]
1) 4-Hydroxybenzoate + all-trans-Polyprenyl diphosphate <=> 4-Hydroxy-3-polyprenylbenzoate. all-trans-Polyprenyl diphosphate + 4-Hydroxybenzoate <=> 4-Hydroxy-3-polyprenylbenzoate + Diphosphate (R05000, EC 2.5.1.39). Catalysed by 4-hydroxybenzoate polyprenyltransferase: COQ2 (113434883).
2) 4-Hydroxy-3-polyprenylbenzoate <=> 3,4-Dihydroxy-5-polyprenylbenzoate. 4-Hydroxy-3-polyprenylbenzoate + 2 Reduced [2Fe-2S] ferredoxin + Oxygen + 2 H+ <=> 3,4-Dihydroxy-5-polyprenylbenzoate + 2 Oxidized [2Fe-2S] ferredoxin + H2O (R08770, EC 1.14.15.45). Catalysed by 4-hydroxy-3-polyprenylbenzoate 5-hydroxylase / 2-methoxy-6-polyprenylphenol 4-hydroxylase: COQ6 (113443366).
3) 3,4-Dihydroxy-5-polyprenylbenzoate <=> 3-Methoxy-4-hydroxy-5-polyprenylbenzoate. 3,4-Dihydroxy-5-polyprenylbenzoate + S-Adenosyl-L-methionine <=> 3-Methoxy-4-hydroxy-5-polyprenylbenzoate + S-Adenosyl-L-homocysteine (R08771, EC 2.1.1.114). Catalysed by polyprenyldihydroxybenzoate methyltransferase / 3-demethylubiquinol 3-O-methyltransferase: COQ3 (113455371).
4) 3-Methoxy-4-hydroxy-5-polyprenylbenzoate <=> 2-Polyprenyl-6-methoxyphenol. 3-Methoxy-4-hydroxy-5-polyprenylbenzoate <=> 2-Polyprenyl-6-methoxyphenol + CO2 (R08772, EC 4.1.1.130). Catalysed by 4-hydroxy-3-methoxy-5-polyprenylbenzoate decarboxylase: COQ4 (113443914).
5) 2-Polyprenyl-6-methoxyphenol <=> 2-Methoxy-6-all-trans-polyprenyl-1,4-benzoquinol. 2-Polyprenyl-6-methoxyphenol + 2 Reduced [2Fe-2S] ferredoxin + Oxygen + 2 H+ <=> 2-Methoxy-6-all-trans-polyprenyl-1,4-benzoquinol + 2 Oxidized [2Fe-2S] ferredoxin + H2O (R13426, EC 1.14.15.46). Catalysed by 4-hydroxy-3-polyprenylbenzoate 5-hydroxylase / 2-methoxy-6-polyprenylphenol 4-hydroxylase: COQ6.
6) 2-Methoxy-6-all-trans-polyprenyl-1,4-benzoquinol <=> 5-Methoxy-2-methyl-3-(all-trans-polyprenyl)benzene-1,4-diol. S-Adenosyl-L-methionine + 2-Methoxy-6-all-trans-polyprenyl-1,4-benzoquinol <=> S-Adenosyl-L-homocysteine + 5-Methoxy-2-methyl-3-(all-trans-polyprenyl)benzene-1,4-diol (R09737, EC 2.1.1.201). Catalysed by 2-methoxy-6-polyprenyl-1,4-benzoquinol methylase: COQ5 (113447034).
7) 5-Methoxy-2-methyl-3-(all-trans-polyprenyl)benzene-1,4-diol => 2-Polyprenyl-3-methyl-6-methoxy-1,4-benzoquinone. Reaction R13456. No gene is listed for this step.
8) 2-Polyprenyl-3-methyl-6-methoxy-1,4-benzoquinone <=> 2-Polyprenyl-3-methyl-5-hydroxy-6-methoxy-1,4-benzoquinone. 2-Polyprenyl-3-methyl-6-methoxy-1,4-benzoquinone + NADH + Oxygen <=> 2-Polyprenyl-3-methyl-5-hydroxy-6-methoxy-1,4-benzoquinone + NAD+ + H2O (R13408, EC 1.14.13.253). Catalysed by 3-demethoxyubiquinone 3-hydroxylase (NADH): COQ7 (113438730).
9) 2-Polyprenyl-3-methyl-5-hydroxy-6-methoxy-1,4-benzoquinone <=> Ubiquinone. 2-Polyprenyl-3-methyl-5-hydroxy-6-methoxy-1,4-benzoquinone + S-Adenosyl-L-methionine <=> Ubiquinone + S-Adenosyl-L-homocysteine (R08781, EC 2.1.1.64). Catalysed by polyprenyldihydroxybenzoate methyltransferase / 3-demethylubiquinol 3-O-methyltransferase: COQ3.

[Ascorbate biosynthesis, animals, glucose-1P => ascorbate (module M00129, complete in this genome)]
1) D-Glucose 1-phosphate <=> UDP-glucose. UTP + D-Glucose 1-phosphate <=> Diphosphate + UDP-glucose (R00289, EC 2.7.7.9). Catalysed by UTP--glucose-1-phosphate uridylyltransferase: UGP2 (113444234).
2) UDP-glucose <=> UDP-glucuronate. Reaction R00286 (UGDH), as in step 1 of module M00014.
3) UDP-glucuronate <=> beta-D-Glucuronoside. Reaction R01383 (UGT1A1, 113448801), as in step 2 of module M00014.
4) beta-D-Glucuronoside <=> D-Glucuronate. Reaction R01478 (GUSB, KL), as in step 3 of module M00014.
5) D-Glucuronate <=> L-Gulonate. Reaction R01481 (AKR1A1), as in step 4 of module M00014.
6) L-Gulonate <=> L-Gulono-1,4-lactone. L-Gulono-1,4-lactone + H2O <=> L-Gulonate (R02933, EC 3.1.1.17). Catalysed by gluconolactonase: RGN (113440850).
7) L-Gulono-1,4-lactone => Ascorbate. L-Gulono-1,4-lactone + Oxygen <=> L-xylo-Hexulonolactone + Hydrogen peroxide (R03184, EC 1.1.3.8). Catalysed by L-gulonolactone oxidase: 113446341. Then: Ascorbate <=> L-xylo-Hexulonolactone (R00647). Non-enzymatic. Alternatively: L-Gulono-1,4-lactone + Oxygen <=> Ascorbate + Hydrogen peroxide (R10053, EC 1.1.3.8). Catalysed by L-gulonolactone oxidase: 113446341.

[Tryptophan metabolism, tryptophan => kynurenine => 2-aminomuconate (module M00038, complete in this genome)]
1) L-Tryptophan <=> L-Formylkynurenine. Reaction R00678 (TDO2, IDO2), as in step 1 of module M00912.
2) L-Formylkynurenine <=> L-Kynurenine. Reaction R01959 (AFMID), as in step 2 of module M00912.
3) L-Kynurenine <=> 3-Hydroxy-L-kynurenine. Reaction R01960 (KMO), as in step 3 of module M00912.
4) 3-Hydroxy-L-kynurenine <=> 3-Hydroxyanthranilate. Reaction R02668 (KYNU), as in step 4 of module M00912.
5) 3-Hydroxyanthranilate <=> 2-Amino-3-carboxymuconate semialdehyde. Reaction R02665 (HAAO), as in step 5 of module M00912.
6) 2-Amino-3-carboxymuconate semialdehyde <=> 2-Aminomuconate semialdehyde. 2-Amino-3-carboxymuconate semialdehyde <=> 2-Aminomuconate semialdehyde + CO2 (R04323, EC 4.1.1.45). Catalysed by aminocarboxymuconate-semialdehyde decarboxylase: ACMSD (113445456).
7) 2-Aminomuconate semialdehyde <=> 2-Aminomuconate. 2-Aminomuconate semialdehyde + NAD+ + H2O <=> 2-Aminomuconate + H+ + NADH (R03889, EC 1.2.1.32). Catalysed by aminomuconate-semialdehyde dehydrogenase: ALDH8A1 (113439609).

[C5 isoprenoid biosynthesis, mevalonate pathway (module M00095, complete in this genome)]
1) Acetyl-CoA <=> Acetoacetyl-CoA. Reaction R00238 (ACAT2, ACAT1, ACAA2, HADHB, ACAA1), as in step 28 of module M00087.
2) Acetoacetyl-CoA + Acetyl-CoA <=> (S)-3-Hydroxy-3-methylglutaryl-CoA. (S)-3-Hydroxy-3-methylglutaryl-CoA + CoA <=> Acetyl-CoA + H2O + Acetoacetyl-CoA (R01978, EC 2.3.3.10). Catalysed by hydroxymethylglutaryl-CoA synthase: HMGCS2 (113438173), HMGCS1 (113446518).
3) (S)-3-Hydroxy-3-methylglutaryl-CoA <=> (R)-Mevalonate. (R)-Mevalonate + CoA + 2 NADP+ <=> (S)-3-Hydroxy-3-methylglutaryl-CoA + 2 NADPH + 2 H+ (R02082, EC 1.1.1.34). Catalysed by hydroxymethylglutaryl-CoA reductase (NADPH): HMGCR (113447636).
4) (R)-Mevalonate <=> (R)-5-Phosphomevalonate. ATP + (R)-Mevalonate <=> ADP + (R)-5-Phosphomevalonate (R02245, EC 2.7.1.36). Catalysed by mevalonate kinase: MVK (113448683).
5) (R)-5-Phosphomevalonate <=> (R)-5-Diphosphomevalonate. ATP + (R)-5-Phosphomevalonate <=> ADP + (R)-5-Diphosphomevalonate (R03245, EC 2.7.4.2). Catalysed by phosphomevalonate kinase: PMVK (113446693).
6) (R)-5-Diphosphomevalonate <=> Isopentenyl diphosphate. ATP + (R)-5-Diphosphomevalonate <=> ADP + Orthophosphate + Isopentenyl diphosphate + CO2 (R01121, EC 4.1.1.33). Catalysed by diphosphomevalonate decarboxylase: MVD (113448959).
7) Isopentenyl diphosphate <=> Dimethylallyl diphosphate (R01123, EC 5.3.3.2). Catalysed by isopentenyl-diphosphate Delta-isomerase: IDI1 (113442492).

[Steroid hormone biosynthesis, cholesterol => pregnenolone => progesterone (module M00107, complete in this genome)]
1) Cholesterol <=> 20alpha-Hydroxycholesterol. Cholesterol + Oxygen + 2 H+ + 2 Reduced adrenal ferredoxin <=> 20alpha-Hydroxycholesterol + H2O + 2 Oxidized adrenal ferredoxin (R01454, EC 1.14.15.6). Catalysed by cholesterol monooxygenase (side-chain-cleaving): CYP11A1 (113442232).
2) 20alpha-Hydroxycholesterol <=> 20alpha,22beta-Dihydroxycholesterol. 20alpha-Hydroxycholesterol + Oxygen + 2 Reduced adrenal ferredoxin + 2 H+ <=> 20alpha,22beta-Dihydroxycholesterol + H2O + 2 Oxidized adrenal ferredoxin (R04854, EC 1.14.15.6). Catalysed by cholesterol monooxygenase (side-chain-cleaving): CYP11A1.
3) From the substrate of step 1: Cholesterol <=> 22(R)-Hydroxycholesterol. Cholesterol + Oxygen + 2 Reduced adrenal ferredoxin + 2 H+ <=> 22(R)-Hydroxycholesterol + H2O + 2 Oxidized adrenal ferredoxin (R02723, EC 1.14.15.6). Catalysed by cholesterol monooxygenase (side-chain-cleaving): CYP11A1.
4) 22(R)-Hydroxycholesterol <=> 20alpha,22beta-Dihydroxycholesterol. 22(R)-Hydroxycholesterol + Oxygen + 2 Reduced adrenal ferredoxin + 2 H+ <=> 20alpha,22beta-Dihydroxycholesterol + H2O + 2 Oxidized adrenal ferredoxin (R04855, EC 1.14.15.6). Catalysed by cholesterol monooxygenase (side-chain-cleaving): CYP11A1.
5) 20alpha,22beta-Dihydroxycholesterol <=> Pregnenolone. 20alpha,22beta-Dihydroxycholesterol + Oxygen + 2 Reduced adrenal ferredoxin + 2 H+ <=> 4-Methylpentanal + Pregnenolone + 2 H2O + 2 Oxidized adrenal ferredoxin (R03933, EC 1.14.15.6). Catalysed by cholesterol monooxygenase (side-chain-cleaving): CYP11A1.
6) Pregnenolone <=> Progesterone. Pregnenolone + NAD+ <=> Progesterone + NADH + H+ (R02216, EC 1.1.1.145, 5.3.3.1). Catalysed by 3beta-hydroxy-Delta5-steroid dehydrogenase / steroid Delta-isomerase: 113444507.

[C19/C18-Steroid hormone biosynthesis, pregnenolone => androstenedione => estrone (module M00110, complete in this genome)]
1) Pregnenolone <=> 17alpha-Hydroxypregnenolone. Pregnenolone + [Reduced NADPH---hemoprotein reductase] + Oxygen <=> 17alpha-Hydroxypregnenolone + [Oxidized NADPH---hemoprotein reductase] + H2O (R03783, EC 1.14.14.19). Catalysed by steroid 17alpha-monooxygenase / 17alpha-hydroxyprogesterone deacetylase: CYP17A1 (113439073).
2) 17alpha-Hydroxypregnenolone <=> Dehydroepiandrosterone. 17alpha-Hydroxypregnenolone + [Reduced NADPH---hemoprotein reductase] + Oxygen <=> Dehydroepiandrosterone + Acetate + [Oxidized NADPH---hemoprotein reductase] + H2O (R08517, EC 1.14.14.32). Catalysed by steroid 17alpha-monooxygenase / 17alpha-hydroxyprogesterone deacetylase: CYP17A1.
3) Dehydroepiandrosterone <=> Androstenedione. Dehydroepiandrosterone + NAD+ <=> Androstenedione + NADH + H+ (R01837, EC 1.1.1.145, 5.3.3.1). Catalysed by 3beta-hydroxy-Delta5-steroid dehydrogenase / steroid Delta-isomerase: 113444507.
4) Androstenedione <=> 19-Hydroxyandrost-4-ene-3,17-dione. Androstenedione + [Reduced NADPH---hemoprotein reductase] + Oxygen <=> 19-Hydroxyandrost-4-ene-3,17-dione + [Oxidized NADPH---hemoprotein reductase] + H2O (R01840, EC 1.14.14.14). Catalysed by aromatase: CYP19A1 (113442239).
5) 19-Hydroxyandrost-4-ene-3,17-dione <=> 19-Oxoandrost-4-ene-3,17-dione. 19-Hydroxyandrost-4-ene-3,17-dione + [Reduced NADPH---hemoprotein reductase] + Oxygen <=> 19-Oxoandrost-4-ene-3,17-dione + [Oxidized NADPH---hemoprotein reductase] + 2 H2O (R04759, EC 1.14.14.14). Catalysed by aromatase: CYP19A1.
6) 19-Oxoandrost-4-ene-3,17-dione <=> Estrone. 19-Oxoandrost-4-ene-3,17-dione + Oxygen + [Reduced NADPH---hemoprotein reductase] <=> Estrone + Formate + [Oxidized NADPH---hemoprotein reductase] + H2O (R02351, EC 1.14.14.14). Catalysed by aromatase: CYP19A1.

[Tyrosine degradation, tyrosine => homogentisate (module M00044, complete in this genome)]
1) L-Tyrosine <=> 3-(4-Hydroxyphenyl)pyruvate. L-Tyrosine + 2-Oxoglutarate <=> 3-(4-Hydroxyphenyl)pyruvate + L-Glutamate (R00734, EC 2.6.1.1, 2.6.1.5). Catalysed by tyrosine aminotransferase: TAT; aspartate aminotransferase, cytoplasmic: GOT1 (113436699), GOT1L1 (113447204); aspartate aminotransferase, mitochondrial: GOT2 (113445343). Alternatively: L-Tyrosine + H2O + Oxygen <=> 3-(4-Hydroxyphenyl)pyruvate + Ammonia + Hydrogen peroxide (R00729, EC 1.4.3.2). Catalysed by L-amino-acid oxidase: 113449660, 113453618.
2) 3-(4-Hydroxyphenyl)pyruvate <=> Homogentisate. 3-(4-Hydroxyphenyl)pyruvate + Oxygen <=> Homogentisate + CO2 (R02521, EC 1.13.11.27). Catalysed by 4-hydroxyphenylpyruvate dioxygenase: HPD (113448697).
3) Homogentisate <=> 4-Maleylacetoacetate. Homogentisate + Oxygen <=> 4-Maleylacetoacetate (R02519, EC 1.13.11.5). Catalysed by homogentisate 1,2-dioxygenase: HGD (113444554).
4) 4-Maleylacetoacetate <=> 4-Fumarylacetoacetate (R03181, EC 5.2.1.2). Catalysed by maleylacetoacetate isomerase: GSTZ1 (113443865).
5) 4-Fumarylacetoacetate <=> Acetoacetate + Fumarate. Acetoacetate + Fumarate <=> 4-Fumarylacetoacetate + H2O (R01364, EC 3.7.1.2). Catalysed by fumarylacetoacetase: FAH (113442161).

[Citrate cycle, second carbon oxidation, 2-oxoglutarate => oxaloacetate (module M00011, complete in this genome)]
1) 2-Oxoglutarate + Enzyme N6-(lipoyl)lysine => [Dihydrolipoyllysine-residue succinyltransferase] S-succinyldihydrolipoyllysine. 2-Oxoglutarate + Thiamin diphosphate <=> 3-Carboxy-1-hydroxypropyl-ThPP + CO2 (R00621, EC 1.2.4.2). Catalysed by 2-oxoglutarate dehydrogenase E1 component: OGDHL (113445400), OGDH (113447708). Then: 3-Carboxy-1-hydroxypropyl-ThPP + Enzyme N6-(lipoyl)lysine <=> [Dihydrolipoyllysine-residue succinyltransferase] S-succinyldihydrolipoyllysine + Thiamin diphosphate (R03316, EC 1.2.4.2). Catalysed by 2-oxoglutarate dehydrogenase E1 component: OGDHL, OGDH. Alternatively: 2-Oxoglutarate + Enzyme N6-(lipoyl)lysine <=> [Dihydrolipoyllysine-residue succinyltransferase] S-succinyldihydrolipoyllysine + CO2 (R01700, EC 1.2.4.2). Catalysed by 2-oxoglutarate dehydrogenase E1 component: OGDHL, OGDH.
2) [Dihydrolipoyllysine-residue succinyltransferase] S-succinyldihydrolipoyllysine => Succinyl-CoA + Enzyme N6-(dihydrolipoyl)lysine. Succinyl-CoA + Enzyme N6-(dihydrolipoyl)lysine <=> CoA + [Dihydrolipoyllysine-residue succinyltransferase] S-succinyldihydrolipoyllysine (R02570, EC 2.3.1.61). Catalysed by 2-oxoglutarate dehydrogenase E2 component (dihydrolipoamide succinyltransferase): DLST.
3) Enzyme N6-(dihydrolipoyl)lysine <=> Enzyme N6-(lipoyl)lysine. Reaction R07618 (DLD), as in step 7 of module M00032.
4) Succinyl-CoA <=> Succinate. GTP + Succinate + CoA <=> GDP + Orthophosphate + Succinyl-CoA (R00432, EC 6.2.1.4). Catalysed by succinyl-CoA synthetase alpha subunit: SUCLG1 (113447120). Alternatively: ITP + Succinate + CoA <=> IDP + Orthophosphate + Succinyl-CoA (R00727, EC 6.2.1.4). Catalysed by succinyl-CoA synthetase alpha subunit: SUCLG1.
5) Succinate <=> Fumarate. Quinone + Succinate <=> Hydroquinone + Fumarate (R02164, EC 1.3.5.1). Catalysed by succinate dehydrogenase (ubiquinone) flavoprotein subunit: SDHA (113450517); succinate dehydrogenase (ubiquinone) iron-sulfur subunit: SDHB (113446200); succinate dehydrogenase (ubiquinone) cytochrome b560 subunit: SDHC (113453018); succinate dehydrogenase (ubiquinone) membrane anchor subunit: SDHD (113441948).
6) Fumarate <=> (S)-Malate. (S)-Malate <=> Fumarate + H2O (R01082, EC 4.2.1.2). Catalysed by fumarate hydratase, class II: FH (113450506).
7) (S)-Malate <=> Oxaloacetate. (S)-Malate + NAD+ <=> Oxaloacetate + NADH + H+ (R00342, EC 1.1.1.37). Catalysed by malate dehydrogenase: MDH1 (113444209); malate dehydrogenase: MDH2 (113441512).

[Tetrahydrobiopterin biosynthesis, GTP => BH4 (module M00842, complete in this genome)]
1) GTP <=> Formamidopyrimidine nucleoside triphosphate. GTP + H2O <=> Formamidopyrimidine nucleoside triphosphate (R00428, EC 3.5.4.16). Catalysed by GTP cyclohydrolase IA: 113433088, GCH1 (113435116).
2) Formamidopyrimidine nucleoside triphosphate <=> 2,5-Diaminopyrimidine nucleoside triphosphate. Formamidopyrimidine nucleoside triphosphate + H2O <=> 2,5-Diaminopyrimidine nucleoside triphosphate + Formate (R05046, EC 3.5.4.16). Catalysed by GTP cyclohydrolase IA: 113433088, GCH1.
3) 2,5-Diaminopyrimidine nucleoside triphosphate <=> 2,5-Diamino-6-(5'-triphosphoryl-3',4'-trihydroxy-2'-oxopentyl)-amino-4-oxopyrimidine (R05048, EC 3.5.4.16). Catalysed by GTP cyclohydrolase IA: 113433088, GCH1.
4) 2,5-Diamino-6-(5'-triphosphoryl-3',4'-trihydroxy-2'-oxopentyl)-amino-4-oxopyrimidine <=> 7,8-Dihydroneopterin 3'-triphosphate. 7,8-Dihydroneopterin 3'-triphosphate + H2O <=> 2,5-Diamino-6-(5'-triphosphoryl-3',4'-trihydroxy-2'-oxopentyl)-amino-4-oxopyrimidine (R04639, EC 3.5.4.16). Catalysed by GTP cyclohydrolase IA: 113433088, GCH1.
5) 7,8-Dihydroneopterin 3'-triphosphate <=> 6-Pyruvoyltetrahydropterin. 7,8-Dihydroneopterin 3'-triphosphate <=> 6-Pyruvoyltetrahydropterin + Triphosphate (R04286, EC 4.2.3.12). Catalysed by 6-pyruvoyltetrahydropterin/6-carboxytetrahydropterin synthase: 113441817, PTS (113441949).
6) 6-Pyruvoyltetrahydropterin <=> Tetrahydrobiopterin. Tetrahydrobiopterin + 2 NADP+ <=> 6-Pyruvoyltetrahydropterin + 2 NADPH + 2 H+ (R08208, EC 1.1.1.153). Catalysed by sepiapterin reductase: SPR (113447154).

[Pyrimidine deoxyribonucleotide biosynthesis, UDP => dTTP (module M00938, complete in this genome)]
1) UDP <=> dUDP. Reaction R02018 (RRM1, RRM2B, RRM2), as in step 7 of module M00053.
2) dUDP <=> dUTP. Reaction R02331 (113437089, NME3, NME7, NME6, NME4, 113454417, AK9), as in step 8 of module M00053.
3) dUTP <=> dUMP. dUTP + H2O <=> dUMP + Diphosphate (R02100, EC 3.6.1.23). Catalysed by dUTP diphosphatase: DUT (113442252).
4) dUMP <=> dTMP. dUMP + 5,10-Methylenetetrahydrofolate <=> Dihydrofolate + dTMP (R02101, EC 2.1.1.45). Catalysed by thymidylate synthase: TYMS (113435494).
5) dTMP <=> dTDP. ATP + dTMP <=> ADP + dTDP (R02094, EC 2.7.4.9). Catalysed by dTMP kinase: DTYMK (113436811).
6) dTDP <=> dTTP. ATP + dTDP <=> ADP + dTTP (R02093, EC 2.7.4.6). Catalysed by nucleoside-diphosphate kinase: 113437089, NME3, NME7, NME6, NME4, 113454417; adenylate/nucleoside-diphosphate kinase: AK9.

[Urea cycle (module M00029, complete in this genome)]
1) Ammonia <=> Carbamoyl phosphate. 2 ATP + Ammonia + CO2 + H2O <=> 2 ADP + Orthophosphate + Carbamoyl phosphate (R00149, EC 6.3.4.16). Catalysed by carbamoyl-phosphate synthase (ammonia): CPS1 (113440996).
2) Carbamoyl phosphate + L-Ornithine <=> L-Citrulline. Carbamoyl phosphate + L-Ornithine <=> Orthophosphate + L-Citrulline (R01398, EC 2.1.3.3). Catalysed by ornithine carbamoyltransferase: OTC (113444743).
3) L-Citrulline + L-Aspartate <=> N-(L-Arginino)succinate. ATP + L-Citrulline + L-Aspartate <=> AMP + Diphosphate + N-(L-Arginino)succinate (R01954, EC 6.3.4.5). Catalysed by argininosuccinate synthase: ASS1 (113443922).
4) N-(L-Arginino)succinate <=> L-Arginine + Fumarate. N-(L-Arginino)succinate <=> Fumarate + L-Arginine (R01086, EC 4.3.2.1). Catalysed by argininosuccinate lyase: ASL (113441563).
5) L-Arginine <=> L-Ornithine + Urea. L-Arginine + H2O <=> L-Ornithine + Urea (R00551, EC 3.5.3.1). Catalysed by arginase: ARG1 (113439642), ARG2 (113441523).

[Guanine ribonucleotide biosynthesis, IMP => GDP,GTP (module M00050, complete in this genome)]
1) IMP <=> Xanthosine 5'-phosphate. IMP + NAD+ + H2O <=> Xanthosine 5'-phosphate + NADH + H+ (R01130, EC 1.1.1.205). Catalysed by IMP dehydrogenase: IMPDH2 (113447664).
2) Xanthosine 5'-phosphate <=> GMP. ATP + Xanthosine 5'-phosphate + Ammonia <=> AMP + Diphosphate + GMP (R01230, EC 6.3.5.2). Catalysed by GMP synthase (glutamine-hydrolysing): GMPS (113439821). Alternatively: ATP + Xanthosine 5'-phosphate + L-Glutamine + H2O <=> AMP + Diphosphate + GMP + L-Glutamate (R01231, EC 6.3.5.2). Catalysed by GMP synthase (glutamine-hydrolysing): GMPS.
3) GMP <=> GDP. ATP + GMP <=> ADP + GDP (R00332, EC 2.7.4.8). Catalysed by guanylate kinase: GUK1 (113449267).
4) GDP <=> GTP. ATP + GDP <=> ADP + GTP (R00330, EC 2.7.4.6). Catalysed by nucleoside-diphosphate kinase: 113437089, NME3, NME7, NME6, NME4, 113454417; adenylate/nucleoside-diphosphate kinase: AK9.

[Pyrimidine ribonucleotide biosynthesis, UMP => UDP/UTP,CDP/CTP (module M00052, complete in this genome)]
1) UMP <=> UDP. ATP + UMP <=> ADP + UDP (R00158, EC 2.7.4.14). Catalysed by UMP-CMP kinase: CMPK1 (113440589); UMP-CMP kinase 2, mitochondrial: CMPK2 (113432958).
2) UDP <=> UTP. ATP + UDP <=> ADP + UTP (R00156, EC 2.7.4.6). Catalysed by nucleoside-diphosphate kinase: 113437089, NME3, NME7, NME6, NME4, 113454417; adenylate/nucleoside-diphosphate kinase: AK9.
3) UTP <=> CTP. ATP + UTP + Ammonia <=> ADP + Orthophosphate + CTP (R00571, EC 6.3.4.2). Catalysed by CTP synthase: CTPS1 (113437449), CTPS2 (113445214). Alternatively: ATP + UTP + L-Glutamine + H2O <=> ADP + Orthophosphate + CTP + L-Glutamate (R00573, EC 6.3.4.2). Catalysed by CTP synthase: CTPS1, CTPS2.
4) CTP <=> CDP. ATP + CDP <=> ADP + CTP (R00570, EC 2.7.4.6). Catalysed by nucleoside-diphosphate kinase: 113437089, NME3, NME7, NME6, NME4, 113454417; adenylate/nucleoside-diphosphate kinase: AK9.

[C1-unit interconversion, eukaryotes (module M00141, complete in this genome)]
1) Tetrahydrofolate <=> 5,10-Methylenetetrahydrofolate. 5,10-Methylenetetrahydrofolate + Glycine + H2O <=> Tetrahydrofolate + L-Serine (R00945, EC 2.1.2.1). Catalysed by glycine hydroxymethyltransferase: SHMT1 (113438848), SHMT2 (113444849).
2) 5,10-Methylenetetrahydrofolate <=> 5,10-Methenyltetrahydrofolate. 5,10-Methylenetetrahydrofolate + NADP+ <=> 5,10-Methenyltetrahydrofolate + NADPH (R01220, EC 1.5.1.5). Catalysed by methylenetetrahydrofolate dehydrogenase (NADP+) / methenyltetrahydrofolate cyclohydrolase / formyltetrahydrofolate synthetase: MTHFD1 (113435063). Alternatively: 5,10-Methylenetetrahydrofolate + NAD+ <=> 5,10-Methenyltetrahydrofolate + NADH (R01218, EC 1.5.1.15). Catalysed by methylenetetrahydrofolate dehydrogenase(NAD+) / 5,10-methenyltetrahydrofolate cyclohydrolase: MTHFD2 (113445768), MTHFD2L (113447242).
3) 5,10-Methenyltetrahydrofolate <=> 10-Formyltetrahydrofolate. 5,10-Methenyltetrahydrofolate + H2O <=> 10-Formyltetrahydrofolate + H+ (R01655, EC 3.5.4.9). Catalysed by methylenetetrahydrofolate dehydrogenase (NADP+) / methenyltetrahydrofolate cyclohydrolase / formyltetrahydrofolate synthetase: MTHFD1; methylenetetrahydrofolate dehydrogenase(NAD+) / 5,10-methenyltetrahydrofolate cyclohydrolase: MTHFD2, MTHFD2L.
4) 10-Formyltetrahydrofolate <=> Tetrahydrofolate. Tetrahydrofolate + Formate + ATP <=> ADP + Orthophosphate + 10-Formyltetrahydrofolate (R00943, EC 6.3.4.3). Catalysed by methylenetetrahydrofolate dehydrogenase (NADP+) / methenyltetrahydrofolate cyclohydrolase / formyltetrahydrofolate synthetase: MTHFD1; monofunctional C1-tetrahydrofolate synthase, mitochondrial: MTHFD1L (113439686).

[Catecholamine biosynthesis, tyrosine => dopamine => noradrenaline => adrenaline (module M00042, complete in this genome)]
1) L-Tyrosine <=> 3,4-Dihydroxy-L-phenylalanine. L-Tyrosine + Oxygen <=> 3,4-Dihydroxy-L-phenylalanine + H2O (R00731, EC 1.14.18.1). Catalysed by tyrosinase: TYR (113440467). Alternatively: Tetrahydrobiopterin + L-Tyrosine + Oxygen <=> 3,4-Dihydroxy-L-phenylalanine + Dihydrobiopterin + H2O (R01815, EC 1.14.16.2). Catalysed by tyrosine 3-monooxygenase: 113438075, TH (113440206).
2) 3,4-Dihydroxy-L-phenylalanine <=> Dopamine. 3,4-Dihydroxy-L-phenylalanine <=> Dopamine + CO2 (R02080, EC 4.1.1.28). Catalysed by aromatic-L-amino-acid/L-tryptophan decarboxylase: DDC (113437380).
3) Dopamine <=> L-Noradrenaline. Dopamine + 2 Ascorbate + Oxygen <=> L-Noradrenaline + 2 Monodehydroascorbate + H2O (R02535, EC 1.14.17.1). Catalysed by dopamine beta-monooxygenase: DBH (113448480).
4) L-Noradrenaline <=> L-Adrenaline. S-Adenosyl-L-methionine + L-Noradrenaline <=> S-Adenosyl-L-homocysteine + L-Adrenaline (R02533, EC 2.1.1.28). Catalysed by phenylethanolamine N-methyltransferase: PNMT (113447382).

[Coenzyme A biosynthesis, pantothenate => CoA (module M00120, complete in this genome)]
1) Pantothenate <=> D-4'-Phosphopantothenate. ATP + Pantothenate <=> ADP + D-4'-Phosphopantothenate (R03018, EC 2.7.1.33). Catalysed by type II pantothenate kinase: PANK1 (113442819), 113447611, PANK2 (113448307).
2) D-4'-Phosphopantothenate <=> (R)-4'-Phosphopantothenoyl-L-cysteine. ATP + D-4'-Phosphopantothenate + L-Cysteine <=> AMP + Diphosphate + (R)-4'-Phosphopantothenoyl-L-cysteine (R04230, EC 6.3.2.51). Catalysed by phosphopantothenate---cysteine ligase (ATP): PPCS (113449755).
3) (R)-4'-Phosphopantothenoyl-L-cysteine <=> Pantetheine 4'-phosphate. (R)-4'-Phosphopantothenoyl-L-cysteine <=> Pantetheine 4'-phosphate + CO2 (R03269, EC 4.1.1.36). Catalysed by phosphopantothenoylcysteine decarboxylase: 113454476.
4) Pantetheine 4'-phosphate <=> Dephospho-CoA. ATP + Pantetheine 4'-phosphate <=> Diphosphate + Dephospho-CoA (R03035, EC 2.7.7.3). Catalysed by phosphopantetheine adenylyltransferase / dephospho-CoA kinase: COASY (113442882).
5) Dephospho-CoA <=> CoA. ATP + Dephospho-CoA <=> ADP + CoA (R00130, EC 2.7.1.24). Catalysed by phosphopantetheine adenylyltransferase / dephospho-CoA kinase: COASY.

[Sphingosine biosynthesis (module M00099, complete in this genome)]
1) Palmitoyl-CoA <=> 3-Dehydrosphinganine. Palmitoyl-CoA + L-Serine <=> 3-Dehydrosphinganine + CoA + CO2 (R01281, EC 2.3.1.50). Catalysed by serine palmitoyltransferase: SPTLC1 (113438525), SPTLC3 (113442689), SPTLC2 (113443957).
2) 3-Dehydrosphinganine <=> Sphinganine. Sphinganine + NADP+ <=> 3-Dehydrosphinganine + NADPH + H+ (R02978, EC 1.1.1.102). Catalysed by 3-dehydrosphinganine reductase: KDSR (113436598).
